KBase model GCF_001444445.1: Valine, leucine and isoleucine degradation
Organism: Hoylesella enoeca
8 reactions and 1 gene.
The model file names no subsystems; reactions are grouped by the subsystem or pathway that their identifiers have in BiGG, VMH, KEGG or MetaCyc, so a group may be only a fragment of its pathway.

1. L-Isoleucine:2-oxoglutarate aminotransferase (rxn01575_c0), EC 2.6.1.42
   2-Oxoglutarate + L-Isoleucine <-> L-Glutamate + 3MOP  (cytosol)
   Genes: AS203_RS03950

2. L-Valine:2-oxoglutarate aminotransferase (rxn00903_c0), EC 2.6.1.42, 2.6.1.6
   2-Oxoglutarate + L-Valine <-> L-Glutamate + 3-Methyl-2-oxobutanoate  (cytosol)
   Genes: AS203_RS03950

3. L-Leucine:2-oxoglutarate aminotransferase (rxn00806_c0), EC 2.6.1.42, 2.6.1.6, 2.6.1.67
   2-Oxoglutarate + L-Leucine <-> L-Glutamate + 4MOP  (cytosol)
   Genes: AS203_RS03950

4. (S)-3-Hydroxy-3-methylglutaryl-CoA hydro-lyase (trans-3-methylglutaconyl-CoA-forming) (rxn01504_c0), EC 4.2.1.18
   HMG-CoA -> H2O + 3-Methylglutaconyl-CoA  (cytosol)

5. 3-Methylcrotonoyl-CoA:carbon-dioxide ligase (ADP-forming) (rxn02889_c0), EC 6.4.1.4
   ADP + Phosphate + H+ + 3-Methylglutaconyl-CoA -> ATP + H2CO3 + Dimethylacryloyl-CoA  (cytosol)

6. acetyl-CoA:propanoyl-CoA 2-C-acetyltransferase (rxn00676_c0), EC 2.3.1.16, 2.3.1.9
   Acetyl-CoA + Propionyl-CoA -> CoA + 2-Methylacetoacetyl-CoA  (cytosol)

7. (2S,3S)-3-hydroxy-2-methylbutanoyl-CoA:NAD+ oxidoreductase (rxn02933_c0), EC 1.1.1.178, 1.1.1.35
   NADH + H+ + 2-Methylacetoacetyl-CoA -> NAD + 2-methyl-3-hydroxy-butyryl-CoA  (cytosol)

8. (2S,3S)-3-Hydroxy-2-methylbutanoyl-CoA hydro-liase (rxn02934_c0), EC 4.2.1.17
   2-methyl-3-hydroxy-butyryl-CoA -> H2O + Tiglyl-CoA  (cytosol)